acIB2_SEED_model (celawson87/reverseEcology): Valine, leucine and isoleucine degradation
Organism: an organism or community that the file does not name
5 reactions and 2 genes.
The model file names no subsystems; reactions are grouped by the subsystem or pathway that their identifiers have in BiGG, VMH, KEGG or MetaCyc, so a group may be only a fragment of its pathway.

1. (S)-3-Hydroxyisobutyryl-CoA hydro-lyase, EC 4.2.1.17
   Methacrylyl-CoA + H2O ⇌ (S)-3-Hydroxyisobutyryl-CoA  (cytosol_0)
   Genes: acIB2-FNE-F8_CDS_2515

2. 3-methylbutanoyl-CoA:enzyme N6-(dihydrolipoyl)lysine, EC 2.3.1.168
   Isovaleryl-CoA + Dihydrolipoamide ⇌ S-(3-Methylbutanoyl)-dihydrolipoamide-E + CoA  (cytosol_0)
   Genes: acIB2-FNE-F8_CDS_3339

3. (S)-2-methylbutanoyl-CoA:enzyme N6-(dihydrolipoyl)lysine, EC 2.3.1.168
   Dihydrolipoamide + 2-Methylbutyryl-CoA ⇌ CoA + S-(2-Methylbutanoyl)-dihydrolipoamide-E  (cytosol_0)
   Genes: acIB2-FNE-F8_CDS_3339

4. (2S,3S)-3-Hydroxy-2-methylbutanoyl-CoA hydro-liase, EC 4.2.1.17
   2-methyl-3-hydroxy-butyryl-CoA ⇌ H2O + Tiglyl-CoA  (cytosol_0)
   Genes: acIB2-FNE-F8_CDS_2515

5. 2-methylpropanoyl-CoA:enzyme N6-(dihydrolipoyl)lysine, EC 2.3.1.168
   Dihydrolipoamide + Isobutyryl-CoA ⇌ CoA + S-(2-Methylpropionyl)-dihydrolipoamide  (cytosol_0)
   Genes: acIB2-FNE-F8_CDS_3339

Genes: acIB2-FNE-F8_CDS_2515, acIB2-FNE-F8_CDS_3339